# Cardiolipin Biosynthesis CL(18:4(6Z,9Z,12Z,15Z)/16:1(9Z)/20:2(11Z,14Z)/20:5(5Z,8Z,11Z,14Z,17Z)) (SMP0219347)

Organism: Homo sapiens
Category: Metabolic

## Description
Cardiolipin (CL) is an important component of the inner mitochondrial membrane where it constitutes about 20% of the total lipid composition. It is essential for the optimal function of numerous enzymes that are involved in mitochondrial energy metabolism (Wikipedia). Cardiolipin biosynthesis occurs mainly in the mitochondria, but there also exists an alternative synthesis route for CDP-diacylglycerol that takes place in the endoplasmic reticulum. This second route may supplement this pathway. All membrane-localized enzymes are coloured dark green in the image. First, dihydroxyacetone phosphate (or glycerone phosphate) from glycolysis is used by the cytosolic enzyme glycerol-3-phosphate dehydrogenase [NAD(+)] to synthesize sn-glycerol 3-phosphate. Second, the mitochondrial outer membrane enzyme glycerol-3-phosphate acyltransferase esterifies an acyl-group to the sn-1 position of sn-glycerol 3-phosphate to form 1-acyl-sn-glycerol 3-phosphate (lysophosphatidic acid or LPA). Third, the enzyme 1-acyl-sn-glycerol-3-phosphate acyltransferase converts LPA into phosphatidic acid (PA or 1,2-diacyl-sn-glycerol 3-phosphate) by esterifying an acyl-group to the sn-2 position of the glycerol backbone. PA is then transferred to the inner mitochondrial membrane to continue cardiolipin synthesis. Fourth, magnesium-dependent phosphatidate cytidylyltransferase catalyzes the conversion of PA into CDP-diacylglycerol. Fifth, CDP-diacylglycerol--glycerol-3-phosphate 3-phosphatidyltransferase synthesizes phosphatidylglycerophosphate (PGP). Sixth, phosphatidylglycerophosphatase and protein-tyrosine phosphatase dephosphorylates PGP to form phosphatidylglycerol (PG). Last, cardiolipin synthase catalyzes the synthesis of cardiolipin by transferring a phosphatidyl group from a second CDP-diacylglycerol to PG. It requires a divalent metal cation cofactor.

## Reactions among these elements
1. Dihydroxyacetone phosphate + NADH => Glycerol 3-phosphate + NAD; enzyme: Glycerol-3-phosphate dehydrogenase [NAD(+)], cytoplasmic (GPD1)
2. Stearidonoyl-CoA + Glycerol 3-phosphate => Coenzyme A + LysoPA(18:4(6Z,9Z,12Z,15Z)/0:0); enzyme: Glycerol-3-phosphate acyltransferase (GPAM)

## Proteins
Glycerol-3-phosphate dehydrogenase [NAD(+)], cytoplasmic (GPD1, P21695); 1-Acyl-sn-glycerol-3-phosphate acyltransferase epsilon (AGPAT5, Q9NUQ2); Phosphatidate cytidylyltransferase 2 (CDS2, O95674); CDP-diacylglycerol--glycerol-3-phosphate 3-phosphatidyltransferase, mitochondrial (PGS1, Q32NB8); Phosphatidylglycerophosphatase and protein-tyrosine phosphatase 1 (PTPMT1, Q8WUK0); Cardiolipin synthase (CRLS1, Q9UJA2); Glycerol-3-phosphate acyltransferase

## Genes in the diagram
GPAM

## Metabolites
Coenzyme A; Cytidine monophosphate; Cytidine triphosphate; Dihydroxyacetone phosphate; Glycerol 3-phosphate; Hydrogen Ion; LysoPA(18:4(6Z,9Z,12Z,15Z)/0:0); NAD; NADH; PA(18:4(6Z,9Z,12Z,15Z)/16:1(9Z)); Palmitoleyl-CoA; PG(16:0/16:0); Phosphate; Pyrophosphate; Stearidonoyl-CoA; Water

## References
PMID 16678169, PMID 21173190, PMID 22409430, PMID 18238778, PMID 16460752, PMID 24549054, PMID 7772607, PMID 14702039, PMID 17974005